Path2Models BMID000000141195: Pyrimidine metabolism
Organism: Borrelia bissettii (strain DN127)
45 reactions and 22 genes.
The model assigns no subsystems; reactions are grouped by the KEGG pathway of their KEGG reaction, so a group may be only a fragment of its pathway. Arrows are two-way because the pipeline did not curate directions.

1. ATP:UMP phosphotransferase, EC 2.7.4.14, 2.7.4.22, 2.7.4.25, 2.7.4.4
   UDP + ADP <=> ATP + UMP(2-)  (intracellular)
   Genes: BbiDN127_0574 or BbiDN127_0127 or BbiDN127_0835

2. ATP:uridine 5'-phosphotransferase, EC 2.7.1.48
   H(+) + ADP + UMP(2-) <=> uridine + ATP  (intracellular)
   Genes: BbiDN127_0015

3. UTP:uridine 5'-phosphotransferase, EC 2.7.1.48
   2 H(+) + UDP + UMP(2-) <=> UTP (3-) + uridine  (intracellular)
   Genes: BbiDN127_0015

4. GTP:uridine 5'-phosphotransferase, EC 2.7.1.48
   H(+) + uridine + GTP <=> H(+) + GDP(2-) + UMP(2-)  (intracellular)
   Genes: BbiDN127_0015

5. GTP:cytidine 5'-phosphotransferase, EC 2.7.1.-, 2.7.1.48
   H(+) + cytidine + GTP <=> H(+) + GDP(2-) + CMP  (intracellular)
   Genes: BbiDN127_0015

6. ITP:uridine 5'-phosphotransferase, EC 2.7.1.48
   2 H(+) + UMP(2-) + IDP <=> uridine + ITP(3-)  (intracellular)
   Genes: BbiDN127_0015

7. ITP:cytidine 5'-phosphotransferase, EC 2.7.1.48
   2 H(+) + CMP + IDP <=> cytidine + ITP(3-)  (intracellular)
   Genes: BbiDN127_0015

8. ATP:cytidine 5'-phosphotransferase, EC 2.7.1.-, 2.7.1.48, 2.7.1.76
   H(+) + CMP + ADP <=> ATP + cytidine  (intracellular)
   Genes: BbiDN127_0015

9. UTP:cytidine 5'-phosphotransferase, EC 2.7.1.48
   2 H(+) + UDP + CMP <=> UTP (3-) + cytidine  (intracellular)
   Genes: BbiDN127_0015

10. dATP:cytidine 5'-phosphotransferase, EC 2.7.1.48
   H(+) + CMP + dADP <=> dATP + cytidine  (intracellular)
   Genes: BbiDN127_0015

11. dGTP:cytidine 5'-phosphotransferase, EC 2.7.1.48
   2 H(+) + CMP + dGDP <=> cytidine + dGTP(3-)  (intracellular)
   Genes: BbiDN127_0015

12. dTTP:cytidine 5'-phosphotransferase, EC 2.7.1.48
   2 H(+) + dTDP + CMP <=> cytidine + dTTP(3-)  (intracellular)
   Genes: BbiDN127_0015

13. dCTP:cytidine 5'-phosphotransferase, EC 2.7.1.48
   2 H(+) + CMP + dCDP <=> cytidine + dCTP(3-)  (intracellular)
   Genes: BbiDN127_0015

14. dUTP:cytidine 5'-phosphotransferase, EC 2.7.1.48
   2 H(+) + CMP + dUDP <=> cytidine + dUTP(3-)  (intracellular)
   Genes: BbiDN127_0015

15. Cytidine aminohydrolase, EC 3.5.4.5
   H(+) + H2O + cytidine <=> NH4(+) + uridine  (intracellular)
   Genes: BbiDN127_0626

16. UTP:ammonia ligase (ADP-forming), EC 6.3.4.2
   2 H(+) + CTP(3-) + ADP + phosphate <=> UTP (3-) + NH4(+) + ATP  (intracellular)
   Genes: BbiDN127_0578

17. Deoxycytidine aminohydrolase, EC 3.5.4.14, 3.5.4.5
   H(+) + H2O + 2'-deoxycytidine <=> NH4(+) + 2'-deoxyuridine  (intracellular)
   Genes: BbiDN127_0626

18. ATP:deoxyuridine 5'-phosphotransferase, EC 2.7.1.21, 2.7.1.76
   H(+) + dUMP + ADP <=> ATP + 2'-deoxyuridine  (intracellular)
   Genes: BbiDN127_0807

19. UTP:RNA uridylyltransferase, EC 2.7.7.48, 2.7.7.52, 2.7.7.6
   diphosphate(3-) + A 3'-phosphopolynucleotide <=> UTP (3-) + A 3'-phosphopolynucleotide  (intracellular)
   Genes: BbiDN127_0384 or BbiDN127_0385 or BbiDN127_0507

20. polyribonucleotide:phosphate uridylyltransferase, EC 2.7.7.8
   UDP + A 3'-phosphopolynucleotide <=> A 3'-phosphopolynucleotide + phosphate  (intracellular)
   Genes: BbiDN127_0821

21. CTP:RNA cytidylyltransferase (DNA-directed), EC 2.7.7.48, 2.7.7.6
   A 3'-phosphopolynucleotide + CTP(3-) <=> diphosphate(3-) + A 3'-phosphopolynucleotide  (intracellular)
   Genes: BbiDN127_0384 or BbiDN127_0385 or BbiDN127_0507

22. polyribonucleotide:phosphate cytidylyltransferase, EC 2.7.7.8
   CDP + A 3'-phosphopolynucleotide <=> A 3'-phosphopolynucleotide + phosphate  (intracellular)
   Genes: BbiDN127_0821

23. Deoxycytidine triphosphate:DNA deoxynucleotidyltransferase (DNA-directed), EC 2.7.7.7
   diphosphate(3-) + DNA <=> dCTP(3-) + DNA  (intracellular)
   Genes: BbiDN127_0440 or BbiDN127_0457 or BbiDN127_0467 or BbiDN127_0550 or BbiDN127_0582 or BbiDN127_0779

24. dCTP:uridine 5'-phosphotransferase, EC 2.7.1.48
   2 H(+) + dCDP + UMP(2-) <=> uridine + dCTP(3-)  (intracellular)
   Genes: BbiDN127_0015

25. ATP:dCDP phosphotransferase, EC 2.7.4.6
   H(+) + ATP + dCDP <=> dCTP(3-) + ADP  (intracellular)
   Genes: BbiDN127_0469

26. dATP:uridine 5'-phosphotransferase, EC 2.7.1.48
   H(+) + dADP + UMP(2-) <=> dATP + uridine  (intracellular)
   Genes: BbiDN127_0015

27. dGTP:uridine 5'-phosphotransferase, EC 2.7.1.48
   2 H(+) + dGDP + UMP(2-) <=> uridine + dGTP(3-)  (intracellular)
   Genes: BbiDN127_0015

28. dTTP:uridine 5'-phosphotransferase, EC 2.7.1.48
   2 H(+) + dTDP + UMP(2-) <=> uridine + dTTP(3-)  (intracellular)
   Genes: BbiDN127_0015

29. deoxythymidine triphosphate:DNA deoxynucleotidyltransferase (DNA-directed), EC 2.7.7.7
   diphosphate(3-) + DNA <=> dTTP(3-) + DNA  (intracellular)
   Genes: BbiDN127_0440 or BbiDN127_0457 or BbiDN127_0467 or BbiDN127_0550 or BbiDN127_0582 or BbiDN127_0779

30. ATP:dTDP phosphotransferase, EC 2.7.4.6
   H(+) + dTDP + ATP <=> dTTP(3-) + ADP  (intracellular)
   Genes: BbiDN127_0469

31. dUTP:uridine 5'-phosphotransferase, EC 2.7.1.48
   2 H(+) + dUDP + UMP(2-) <=> uridine + dUTP(3-)  (intracellular)
   Genes: BbiDN127_0015

32. ATP:dUDP phosphotransferase, EC 2.7.4.6
   H(+) + ATP + dUDP <=> dUTP(3-) + ADP  (intracellular)
   Genes: BbiDN127_0469

33. dUTP nucleotidohydrolase, EC 3.6.1.19, 3.6.1.23
   H2O + dUTP(3-) <=> H(+) + diphosphate(3-) + dUMP  (intracellular)
   Genes: BbiDN127_0245

34. 5,10-methylenetetrahydrofolate,NADPH:dUMP C-methyltransferase, EC 2.1.1.148
   H(+) + (6R)-5,10-methylenetetrahydrofolate + dUMP + NADPH <=> dTMP + NADP(+) + (6S)-5,6,7,8-tetrahydrofolate  (intracellular)
   Genes: BbiDN127_A0070

35. ATP:dTMP phosphotransferase, EC 2.7.4.12, 2.7.4.9
   dTDP + ADP <=> dTMP + ATP  (intracellular)
   Genes: BbiDN127_0809

36. ATP:thymidine 5'-phosphotransferase, EC 2.7.1.21
   H(+) + dTMP + ADP <=> ATP + thymidine  (intracellular)
   Genes: BbiDN127_0807

37. NADPH:oxidized-thioredoxin oxidoreductase, EC 1.6.4.5, 1.8.1.9
   H(+) + thioredoxin disulfide + NADPH <=> thioredoxin + NADP(+)  (intracellular)
   Genes: BbiDN127_0519

38. ATP:dUMP phosphotransferase, EC 2.7.4.14, 2.7.4.22, 2.7.4.25, 2.7.4.4, 2.7.4.9, 2.7.4.-
   dUDP + ADP <=> dUMP + ATP  (intracellular)
   Genes: BbiDN127_0809

39. Uridine triphosphate pyrophosphohydrolase, EC 3.1.3.31, 3.1.4.1, 3.6.1.19, 3.6.1.23, 3.6.1.8, 3.6.1.9
   H(+) + diphosphate(3-) + UMP(2-) <=> UTP (3-) + H2O  (intracellular)
   Genes: BbiDN127_0245

40. ATP:UDP phosphotransferase, EC 2.7.4.6
   H(+) + UDP + ATP <=> UTP (3-) + ADP  (intracellular)
   Genes: BbiDN127_0469

41. UTP:L-glutamine amido-ligase (ADP-forming), EC 6.3.4.2
   2 H(+) + CTP(3-) + ADP + L-glutamate + phosphate <=> UTP (3-) + H2O + ATP + L-glutamine zwitterion  (intracellular)
   Genes: BbiDN127_0578

42. ATP:CDP phosphotransferase, EC 2.7.4.3, 2.7.4.6
   H(+) + CDP + ATP <=> CTP(3-) + ADP  (intracellular)
   Genes: BbiDN127_0469

43. ATP:CMP phosphotransferase, EC 2.7.4.14, 2.7.4.25, 2.7.4.3
   CDP + ADP <=> ATP + CMP  (intracellular)
   Genes: BbiDN127_0127 or BbiDN127_0835

44. ATP:dCMP phosphotransferase, EC 2.7.4.14, 2.7.4.25, 2.7.4.-
   dCDP + ADP <=> dCMP(2-) + ATP  (intracellular)
   Genes: BbiDN127_0127 or BbiDN127_0835

45. dCDP nucleotidohydrolase, EC 3.6.1.12, 3.6.1.15, 3.6.1.19, 3.6.1.6, 3.6.1.9
   H2O + dCDP <=> H(+) + dCMP(2-) + phosphate  (intracellular)
   Genes: BbiDN127_0127 or BbiDN127_0835

Genes: BbiDN127_0574, BbiDN127_0127, BbiDN127_0835, BbiDN127_A0070, BbiDN127_0821, BbiDN127_0384, BbiDN127_0385, BbiDN127_0507, BbiDN127_0469, BbiDN127_0578, BbiDN127_0015, BbiDN127_0626, BbiDN127_0519, BbiDN127_0440, BbiDN127_0457, BbiDN127_0467, BbiDN127_0550, BbiDN127_0582, BbiDN127_0779, BbiDN127_0809, BbiDN127_0807, BbiDN127_0245